Micromonas_commoda_SEED_model (dengxiao01/model_contorl): Arginine and proline metabolism
Organism: Micromonas commoda
25 reactions and 8 genes.
The model file names no subsystems; reactions are grouped by the subsystem or pathway that their identifiers have in BiGG, VMH, KEGG or MetaCyc, so a group may be only a fragment of its pathway.

- ATP + L-Glutamate <=> ADP + L-Glutamyl 5-phosphate in the cytosol_0. ATP:L-glutamate 5-phosphotransferase (EC 2.7.2.11), encoded by 59938.
- NADP + Phosphate + L-Glutamate5-semialdehyde <=> NADPH + H+ + L-Glutamyl 5-phosphate in the cytosol_0. L glutamate 5 semialdehyde NADP plus 5 oxidoreductase phosphorylating (EC 1.2.1.41), encoded by 59938.
- H2O + L-Arginine => Ornithine + Urea in the stroma_0. L-Arginine amidinohydrolase (EC 3.5.3.1), encoded by unknown gene.
- Ornithine + Carbamoylphosphate <=> Phosphate + H+ + Citrulline in the stroma_0. Carbamoyl-phosphate:L-ornithine carbamoyltransferase (EC 2.1.3.3), encoded by 55476.
- L-Glutamate + N-Acetylornithine <=> Ornithine + N-Acetyl-L-glutamate in the stroma_0. N2-Acetyl-L-ornithine:L-glutamate N-acetyltransferase (EC 2.3.1.35), encoded by 102026.
- ATP + N-Acetyl-L-glutamate <=> ADP + n-acetylglutamyl-phosphate in the stroma_0. ATP:N-acetyl-L-glutamate 5-phosphotransferase (EC 2.7.2.8), encoded by 87915.
- NADP + Phosphate + 2-Acetamido-5-oxopentanoate <=> NADPH + H+ + n-acetylglutamyl-phosphate in the stroma_0. N acetyl L glutamate 5 semialdehyde NADP plus 5 oxidoreductase phosphrylating d0 (EC 1.2.1.38), encoded by unknown gene.
- H2O + L-Arginine => Ornithine + Urea in the mitochondria_0. L-Arginine amidinohydrolase (EC 3.5.3.1), encoded by unknown gene.
- 2-Oxoglutarate + Ornithine <=> L-Glutamate + L-Glutamate5-semialdehyde in the mitochondria_0. Ornithine oxo glutarate aminotransferase m0 (EC 2.6.1.13), encoded by unknown gene.
- L-Glutamate5-semialdehyde => H2O + H+ + 1-Pyrroline-5-carboxylate in the mitochondria_0. L-glutamate 5-semialdehyde dehydratase (spontaneous), encoded by unknown gene.
- H2O + N-Acetylornithine <=> Acetate + Ornithine in the cytosol_0. N2-Acetyl-L-ornithine amidohydrolase (EC 3.5.1.14, 3.5.1.16), encoded by 57843.
- NAD + L-Proline <=> NADH + 2 H+ + 1-Pyrroline-5-carboxylate in the cytosol_0. L-Proline:NAD+ 5-oxidoreductase (EC 1.5.1.2), encoded by 100385.
- NADP + L-Proline <=> NADPH + 2 H+ + 1-Pyrroline-5-carboxylate in the cytosol_0. L-Proline:NADP+ 5-oxidoreductase (EC 1.5.1.2), encoded by 100385.
- NAD + L-Proline <=> NADH + 2 H+ + 1-Pyrroline-5-carboxylate in the stroma_0. L-Proline:NAD+ 5-oxidoreductase (EC 1.5.1.2), encoded by 100385.
- NADP + L-Proline <=> NADPH + 2 H+ + 1-Pyrroline-5-carboxylate in the stroma_0. L-Proline:NADP+ 5-oxidoreductase (EC 1.5.1.2), encoded by 100385.
- 2-Oxoglutarate + N-Acetylornithine <=> L-Glutamate + 2-Acetamido-5-oxopentanoate in the stroma_0. N2-Acetyl-L-ornithine:2-oxoglutarate aminotransferase (EC 2.6.1.11), encoded by 109320.
- ATP + L-Glutamate <=> ADP + L-Glutamyl 5-phosphate in the stroma_0. ATP:L-glutamate 5-phosphotransferase (EC 2.7.2.11), encoded by 59938.
- NADP + Phosphate + L-Glutamate5-semialdehyde <=> NADPH + H+ + L-Glutamyl 5-phosphate in the stroma_0. L glutamate 5 semialdehyde NADP plus 5 oxidoreductase phosphorylating d0 (EC 1.2.1.41), encoded by 59938.
- Acetyl-CoA + L-Glutamate => CoA + H+ + N-Acetyl-L-glutamate in the stroma_0. Acetyl-CoA:L-glutamate N-acetyltransferase (EC 2.3.1.1), encoded by 84511 or 102026.
- L-Glutamate5-semialdehyde => H2O + H+ + 1-Pyrroline-5-carboxylate in the cytosol_0. L-glutamate 5-semialdehyde dehydratase (spontaneous), encoded by unknown gene.
- L-Glutamate5-semialdehyde => H2O + H+ + 1-Pyrroline-5-carboxylate in the stroma_0. L-glutamate 5-semialdehyde dehydratase (spontaneous), encoded by unknown gene.
- L-Glutamate5-semialdehyde => H2O + H+ + 1-Pyrroline-5-carboxylate in the vacuole_0. L-glutamate 5-semialdehyde dehydratase (spontaneous), encoded by unknown gene.
- L-Glutamate5-semialdehyde => H2O + H+ + 1-Pyrroline-5-carboxylate in the peroxisome_0. L-glutamate 5-semialdehyde dehydratase (spontaneous), encoded by unknown gene.
- 3 NADPH + 4 O2 + 2 L-Arginine + H+ => 4 H2O + 3 NADP + 2 Citrulline + 2 NO in the stroma_0. L-Arginine,NADPH:oxygen oxidoreductase (nitric-oxide-forming) (EC 1.14.13.39), encoded by unknown gene.
- 3 NADPH + 4 O2 + 2 L-Arginine + H+ => 4 H2O + 3 NADP + 2 Citrulline + 2 NO in the mitochondria_0. L-Arginine,NADPH:oxygen oxidoreductase (nitric-oxide-forming) (EC 1.14.13.39), encoded by unknown gene.

Genes: 59938, 84511, 102026, 57843, 100385, 55476, 109320, 87915